One subsystem of SRR9274755.asm1 (Gibbons-Lab/2021_microbiome_course_data), a genome-scale metabolic model of an organism or community that the file does not name: 5 reactions and 4 genes.
The model file names no subsystems; reactions are grouped by the subsystem or pathway that their identifiers have in BiGG, VMH, KEGG or MetaCyc, so a group may be only a fragment of its pathway.

1. Dihydrofolate:NAD+ oxidoreductase, EC 1.5.1.3
   Folate + H+ + NADH → 7,8-Dihydrofolate + NAD+  (cytosol)
   Genes: k141_29_98

2. Dihydroneopterin aldolase
   Dihydroneopterin → 2 Amino 4 hydroxy 6 hydroxymethyl 7 8 dihydropteridine + Glycolaldehyde  (cytosol)
   Genes: k141_45_73

3. Dihydropteroate synthase
   2 Amino 4 hydroxy 6 hydroxymethyl 7 8 dihydropteridine + 4-Aminobenzoate → Dihydropteroate + H2O  (cytosol)
   Genes: k141_109_14 or k141_19_1

4. 5,6,7,8-Tetrahydrofolate:NAD+ oxidoreductase, EC 1.5.1.3
   Folate + 2 H+ + 2 NADH → 2 NAD+ + 5,6,7,8-Tetrahydrofolate  (cytosol)
   Genes: k141_29_98

5. 5,6,7,8-Tetrahydrofolate:NADP+ oxidoreductase, EC 1.5.1.3
   Folate + 2 H+ + 2 NADPH → 2 NADP+ + 5,6,7,8-Tetrahydrofolate  (cytosol)
   Genes: k141_29_98

Subsystem: Folate biosynthesis